Glutathione metabolism in Staphylococcus aureus subsp aureus CIG1233
Subsystem of AGORA2 Staphylococcus aureus subsp aureus CIG1233, a genome-scale metabolic model of Staphylococcus aureus subsp aureus CIG1233, version 2.01. It holds 6 reactions and 4 genes.

reaction | equation | compartment | EC | gene rule | PMID
5GLUP5T1: (5-Glutamyl)-peptide:amino-acid 5-glutamyltransferase | L-3-Cyanoalanine + L-glutamate + H+ <=> gamma-Glutamyl-beta-cyanoalanine + H2O | cytosol | 2.3.2.2 | DH53_RS07740 | -
5GLUP5T2: (5-Glutamyl)-peptide:amino-acid 5-glutamyltransferase | L-3-Cyanoalanine + L-glutamate + 2 H+ => gamma-Glutamyl-3-aminopropiononitrile + CO2 + H2O | cytosol | 2.3.2.2 | DH53_RS07740 | -
AMPTASECG: Alanyl Aminopeptidase (Cys-Gly) | L-cysteinylglycine + H2O => L-cysteine + Glycine | cytosol | 3.4.11.1, 3.4.11.2, 3.4.11.23, 3.4.13.-, 3.4.13.18 | DH53_RS17335 or DH53_RS11295 or DH53_RS14890 | -
GLUCYS: Gamma-Glutamylcysteine Synthetase | ATP + L-cysteine + L-glutamate => ADP + gamma-L-Glutamyl-L-cysteine + H+ + phosphate | cytosol | 6.3.2.2 | - | -
GTHS: Glutathione Synthetase | ATP + gamma-L-Glutamyl-L-cysteine + Glycine => ADP + Reduced glutathione + H+ + phosphate | cytosol | 6.3.2.3 | - | -
GGTA: Gamma-glutamyltransferase | L-cysteinylglycine + L-glutamate => Reduced glutathione + H2O | cytosol | 2.3.2.2 | DH53_RS07740 | -

Genes: DH53_RS07740, DH53_RS17335, DH53_RS11295, DH53_RS14890